One carbon pool by folate in Nitrospira moscoviensis
Subsystem of KBase model GCF_001273775.1, a genome-scale metabolic model of Nitrospira moscoviensis. It holds 7 reactions and 4 genes.
The model file names no subsystems; reactions are grouped by the subsystem or pathway that their identifiers have in BiGG, VMH, KEGG or MetaCyc, so a group may be only a fragment of its pathway.

1. 5-methyltetrahydrofolate:NADP+ oxidoreductase, EC 1.5.1.20
   NADP + 5-Methyltetrahydrofolate ⇌ NADPH + H+ + 5-10-Methylenetetrahydrofolate  (cytosol)
   Genes: NITMOv2_RS03090

2. 5,10-methylenetetrahydrofolate:NADP+ oxidoreductase, EC 1.5.1.5
   NADP + 5-10-Methylenetetrahydrofolate ⇌ NADPH + 5-10-Methenyltetrahydrofolate  (cytosol)
   Genes: NITMOv2_RS03085

3. 5,10-Methenyltetrahydrofolate 5-hydrolase(decyclizing), EC 3.5.4.9
   H2O + 5-10-Methenyltetrahydrofolate ⇌ H+ + 10-Formyltetrahydrofolate  (cytosol)
   Genes: NITMOv2_RS19135 or NITMOv2_RS03085

4. Formate:tetrahydrofolate ligase (ADP-forming), EC 6.3.4.3
   ATP + Formate + Tetrahydrofolate ⇌ ADP + Phosphate + 10-Formyltetrahydrofolate  (cytosol)
   Genes: NITMOv2_RS19135

5. 5-methyltetrahydrofolate:NAD+ oxidoreductase, EC 1.5.1.20
   NAD + 5-Methyltetrahydrofolate ⇌ NADH + H+ + 5-10-Methylenetetrahydrofolate  (cytosol)
   Genes: NITMOv2_RS03090

6. 5,6,7,8-Tetrahydrofolate:NADP+ oxidoreductase, EC 1.5.1.3
   NADP + Tetrahydrofolate ⇌ NADPH + H+ + Dihydrofolate  (cytosol)
   Genes: NITMOv2_RS04275

7. Dihydrofolate:NADP+ oxidoreductase, EC 1.5.1.3
   NADP + Dihydrofolate ⇌ NADPH + H+ + Folate  (cytosol)
   Genes: NITMOv2_RS04275